One subsystem of Generated by homology with MetaCyc database (JunGeng/Microbiota-D3), a genome-scale metabolic model of Streptococcus mutans UA159: 3 reactions and 1 gene.

reaction | equation | compartment | EC | gene rule | PMID
HMP kinase;4-amino-2-methyl-5-hydroxymethylpyrimidine kinase;hydroxymethylpyrimidine (HMP) kinase | ATP + 4-amino-2-methyl-5-pyrimidinemethanol → ADP + 4-amino-2-methyl-5-(phosphooxymethyl)pyrimidine + H+ | system | 2.7.1.49 | NP_720564.1 | -
4-amino-2-methyl-5-phosphomethylpyrimidine kinase;HMP-P kinase;4-amino-2-methyl-5-hydroxymethylpyrimidine phosphate kinase;hydroxymethylpyrimidine phosphate (HMP-P) kinase | 4-amino-2-methyl-5-(phosphooxymethyl)pyrimidine + ATP → ADP + 4-amino-2-methyl-5-(diphosphooxymethyl)pyrimidine | system | 2.7.4.7 | NP_720564.1 | -
TMP diphosphorylase;thiamine-phosphate diphosphorylase;thiamine monophosphate pyrophosphorylase;thiamine phosphate synthase | 4-amino-2-methyl-5-(diphosphooxymethyl)pyrimidine + H+ + 4-methyl-5-(2-phosphooxyethyl)thiazole → diphosphate + thiamine phosphate | system | 2.5.1.3 | NP_720564.1 | -

Subsystem: thiamine formation from pyrithiamine and oxythiamine (yeast)